One subsystem of EMBL GEMs Enterobacter lignolyticus SCF1, a genome-scale metabolic model of Enterobacter lignolyticus SCF1: 9 reactions and 19 genes.
The model file names no subsystems; reactions are grouped by the subsystem or pathway that their identifiers have in BiGG, VMH, KEGG or MetaCyc, so a group may be only a fragment of its pathway.

reaction | equation | compartment | EC | gene rule | PMID
Alanine racemase | L-Alanine <-> D-Alanine | cytosol | 5.1.1.1 | WP_013365995.1 or WP_013368066.1 | -
D-Amino acid dehydrogenase | D-Alanine + FAD + H2O -> FADH2 + Ammonium + Pyruvate | cytosol | 1.4.99.1 | WP_013365994.1 | -
L-alanine transaminase | 2-Oxoglutarate + L-Alanine <-> L-Glutamate + Pyruvate | cytosol | 2.6.1.2 | WP_013365370.1 or WP_013365445.1 or WP_013367771.1 or WP_044612127.1 | -
Aspartate transaminase | 2-Oxoglutarate + L-Aspartate <-> L-Glutamate + Oxaloacetate | cytosol | 2.6.1.1 | WP_013364103.1 or WP_013364341.1 or WP_013366838.1 or WP_013367161.1 or WP_013367307.1 or WP_013367316.1 or WP_013367771.1 | -
L-asparaginase | L-Asparagine + H2O -> L-Aspartate + Ammonium | periplasm | 3.5.1.38 | WP_013364826.1 | -
L-asparaginase | L-Asparagine + H2O -> L-Aspartate + Ammonium | cytosol | 3.5.1.38 | WP_013364826.1 or WP_013366595.1 or WP_013366965.1 | -
Asparagine synthase (glutamine-hydrolysing) | L-Aspartate + ATP + L-Glutamine + H2O -> AMP + L-Asparagine + L-Glutamate + H+ + Diphosphate | cytosol | 6.3.5.4 | WP_013367117.1 | -
Asparagine synthetase | L-Aspartate + ATP + Ammonium -> AMP + L-Asparagine + H+ + Diphosphate | cytosol | 6.3.1.1 | WP_013368347.1 | -
L-aspartase | L-Aspartate -> Fumarate + Ammonium | cytosol | 4.3.1.1 | WP_013367967.1 | -

Genes: WP_013365995.1, WP_013368066.1, WP_013365370.1, WP_013365445.1, WP_013367771.1, WP_044612127.1, WP_013364826.1, WP_013366595.1, WP_013366965.1, WP_013367117.1, WP_013368347.1, WP_013367967.1, WP_013364103.1, WP_013364341.1, WP_013366838.1, WP_013367161.1, WP_013367307.1, WP_013367316.1, WP_013365994.1

Subsystem: Alanine and Aspartate Metabolism